Vitamin B2 metabolism in Providencia stuartii FDAARGOS 87
Subsystem of AGORA2 Providencia stuartii FDAARGOS 87, a genome-scale metabolic model of Providencia stuartii FDAARGOS 87, version 2.01. It holds 13 reactions and 12 genes.
Reactions are grouped by the subsystem they have in other AGORA2 strains.

- D-ribulose 5-phosphate(2-) => 3,4-dihydroxy-2-butanone 4-phosphate + Formate + H+ in the cytoplasm. 3,4-Dihydroxy-2-butanone-4-phosphate synthase (EC 4.1.99.12), encoded by Providencia_stuartii_FDAARGOS_87__.RAST.CDS.387 and Providencia_stuartii_FDAARGOS_87__.RAST.CDS.3353. MetaNetX MNXR26412.
- 4-(1-D-Ribitylamino)-5-aminouracil + 3,4-dihydroxy-2-butanone 4-phosphate => 6,7-Dimethyl-8-(1-D-ribityl)lumazine + 2 H2O + phosphate in the cytoplasm. riboflavin synthase (EC 2.5.1.9), encoded by Providencia_stuartii_FDAARGOS_87__.RAST.CDS.1794. MetaNetX MNXR82301.
- 2 6,7-Dimethyl-8-(1-D-ribityl)lumazine => 4-(1-D-Ribitylamino)-5-aminouracil + Riboflavin in the cytoplasm. riboflavin synthase (EC 2.5.1.9), encoded by Providencia_stuartii_FDAARGOS_87__.RAST.CDS.32. MetaNetX MNXR84099.
- ATP + Riboflavin => ADP + FMN + H+ in the cytoplasm. Riboflavin Kinase (EC 2.7.1.26), encoded by Providencia_stuartii_FDAARGOS_87__.RAST.CDS.1865 and Providencia_stuartii_FDAARGOS_87__.RAST.CDS.1865. KEGG R00549; MetaNetX MNXR103429.
- ATP + FMN + H+ => FAD + Diphosphate in the cytoplasm. FMN Adenylyltransferase (EC 2.7.7.2), encoded by Providencia_stuartii_FDAARGOS_87__.RAST.CDS.1865 and Providencia_stuartii_FDAARGOS_87__.RAST.CDS.1865. Rhea 17240; KEGG R00161; MetaNetX MNXR95501.
- FMN + H+ + NADH => Reduced FMN + NAD+ in the cytoplasm. FMN reductase (EC 1.5.1.29), encoded by Providencia_stuartii_FDAARGOS_87__.RAST.CDS.677. MetaNetX MNXR69003.
- 4 Fe2+ + 4 H+ + O2 => 4 Fe3+ + 2 H2O in the cytoplasm. Ferroxidase (EC 1.16.3.1), encoded by Providencia_stuartii_FDAARGOS_87__.RAST.CDS.3766. MetaNetX MNXR2250.
- GTP + 3 H2O => 2,5-Diamino-6-hydroxy-4-(5-phosphoribosylamino)-pyrimidine + Formate + 2 H+ + Diphosphate in the cytoplasm. GTP cyclohydrolase II (EC 3.5.4.25), encoded by Providencia_stuartii_FDAARGOS_87__.RAST.CDS.387. MetaNetX MNXR2835.
- 2,5-Diamino-6-hydroxy-4-(5-phosphoribosylamino)-pyrimidine + H2O + H+ => 5-Amino-6-(5-phosphoribosylamino)uracil + Ammonium in the cytoplasm. diaminohydroxyphosphoribosylaminopyrimidine deaminase (EC 3.5.4.26), encoded by Providencia_stuartii_FDAARGOS_87__.RAST.CDS.1795 and Providencia_stuartii_FDAARGOS_87__.RAST.CDS.1795. MetaNetX MNXR82287.
- 5-Amino-6-(5-phosphoribosylamino)uracil + H+ + NADPH => 5-Amino-6-(5-phosphoribitylamino)uracil + NADP+ in the cytoplasm. 5-amino-6-(5-phosphoribosylamino)uracil reductase (EC 1.1.1.193), encoded by Providencia_stuartii_FDAARGOS_87__.RAST.CDS.1795. MetaNetX MNXR745.
- 5-Amino-6-(5-phosphoribitylamino)uracil + H2O => 4-(1-D-Ribitylamino)-5-aminouracil + phosphate in the cytoplasm. pyrimidine phosphatase (EC 3.1.3.-), no gene assigned. MetaNetX MNXR4352.
- ATP + GTP => AMP + Guanosine 3-diphosphate 5-triphosphate + H+ in the cytoplasm. GTP diphosphokinase (EC 2.7.6.5), encoded by Providencia_stuartii_FDAARGOS_87__.RAST.CDS.1371 or Providencia_stuartii_FDAARGOS_87__.RAST.CDS.2243. MetaNetX MNXR69192.
- H2O + NMN => phosphate + N-Ribosylnicotinamide in the cytoplasm. 5-Nucleotidase (dTMP) (EC 3.1.3.35, 3.1.3.5, 3.1.3.89), encoded by Providencia_stuartii_FDAARGOS_87__.RAST.CDS.1342 or Providencia_stuartii_FDAARGOS_87__.RAST.CDS.3914. MetaNetX MNXR15016.